De Novo Triacylglycerol Biosynthesis TG(22:0/a-25:0/i-12:0) (SMP0106269, PW107310)

Organism: Rattus norvegicus
Category: Metabolic

Description
A triglyceride (TG, triacylglycerol, TAG, or triacylglyceride) is an ester derived from glycerol and three fatty acids. Triglycerides are the main constituents of body fat in humans and other animals, as well as vegetable fat. They are also present in the blood to enable the bidirectional transference of adipose fat and blood glucose from the liver, and are a major component of human skin oils (Wikipedia). De novo biosynthesis of triglycerides is also known as the phosphatidic acid pathway, and it is mainly associated with the liver and adipose tissue. All membrane-localized enzymes are coloured dark green in the image. First, dihydroxyacetone phosphate (or glycerone phosphate) from glycolysis is used by the cytosolic enzyme glycerol-3-phosphate dehydrogenase [NAD(+)] to synthesize sn-glycerol 3-phosphate. Second, the mitochondrial outer membrane enzyme glycerol-3-phosphate acyltransferase esterifies an acyl-group to the sn-1 position of sn-glycerol 3-phosphate to form 1-acyl-sn-glycerol 3-phosphate (lysophosphatidic acid or LPA). The next three steps are localized to the endoplasmic reticulum membrane. The enzyme 1-acyl-sn-glycerol-3-phosphate acyltransferase converts LPA into phosphatidic acid (1,2-diacyl-sn-glycerol 3-phosphate) by esterifying an acyl-group to the sn-2 position of the glycerol backbone. Next, magnesium-dependent phosphatidate phosphatase catalyzes the conversion of phosphatidic acid into diacylglycerol. Last, the enzyme diacylglycerol O-acyltransferase synthesizes triacylglycerol from diacylglycerol and a fatty acyl-CoA.

Reactions
1. NADH + Dihydroxyacetone phosphate + Hydrogen Ion => NAD + Glycerol 3-phosphate; catalysed by Glycerol-3-phosphate dehydrogenase [NAD(+)], cytoplasmic (Gpd1l)
2. Docosanoyl-CoA + Glycerol 3-phosphate => Coenzyme A + LPA(22:0/0:0); catalysed by Glycerol-3-phosphate acyltransferase 2, mitochondrial (Gpat2)
3. Transport: LPA(22:0/0:0) [Mitochondrial Outer Membrane] => LPA(22:0/0:0) [Endoplasmic Reticulum Membrane]
4. Anteisopentacosanoyl-CoA + LPA(22:0/0:0) => Coenzyme A + PA(22:0/a-25:0); catalysed by 1-acylglycerol-3-phosphate O-acyltransferase 1
5. Water + PA(22:0/a-25:0) => DG(22:0/a-25:0/0:0) + Phosphate; catalysed by Lipin 2
6. DG(22:0/a-25:0/0:0) + Isododecanoyl-CoA => Coenzyme A + TG(22:0/a-25:0/i-12:0); catalysed by Diacylglycerol O-acyltransferase (Dgat1)

Linked pathways
Glycolysis via Dihydroxyacetone phosphate

Proteins
Glycerol-3-phosphate dehydrogenase [NAD(+)] (Gpd1l, D3ZAP9); Glycerol-3-phosphate acyltransferase 2, mitochondrial (Gpat2, D3ZI76); 1-acylglycerol-3-phosphate O-acyltransferase 1; Lipin 2; Diacylglycerol O-acyltransferase 1 (Dgat1, Q9ERM3)

Metabolites
Anteisopentacosanoyl-CoA; Coenzyme A; DG(22:0/a-25:0/0:0); Dihydroxyacetone phosphate; Docosanoyl-CoA; Glycerol 3-phosphate; Hydrogen Ion; Isododecanoyl-CoA; LPA(22:0/0:0); NAD; NADH; PA(22:0/a-25:0); Phosphate; TG(22:0/a-25:0/i-12:0); Water